# 2-Oxocarboxylic acid metabolism - Streptomyces spongiicola
KEGG pathway sspo01210
Organism: Streptomyces spongiicola (Prokaryotes > Bacteria > Actinomycetota > Streptomyces)
The steps and any description are KEGG's general ones. This genome's genes are matched to them by orthology.
Class: Pathway map

2-Oxocarboxylic acids, also called 2-oxo acids and alpha-keto acids, are the most elementary set of metabolites that includes pyruvate (2-oxopropanoate), 2-oxobutanoate, oxaloacetate (2-oxosuccinate) and 2-oxoglutarate. This diagram illustrates the architecture of chain extension and modification reaction modules for 2-oxocarboxylic acids. The chain extension module RM001 is a tricarboxylic pathway where acetyl-CoA derived carbon is used to extend the chain length by one. The chain modification modules RM002 (including RM032) and RM033, together with a reductive amination step (RC00006 or RC00036), generate basic and branched-chain amino acids, respectively. The modification module RM030 is used in the biosynthesis of glucosinolates, a class of plant secondary metabolites, for conversion to oxime followed by addition of thio-glucose moiety. Furthermore, the chain extension from 2-oxoadipate to 2-oxosuberate is followed by coenzyme B biosynthesis in methonogenic archaea.

## Valine/isoleucine biosynthesis, pyruvate => valine / 2-oxobutanoate => isoleucine (module M00019, complete in this genome)
1. Pyruvate => (S)-2-Acetolactate. (S)-2-Acetolactate + CO2 <=> 2 Pyruvate (R00226, EC 2.2.1.6). Catalysed by acetolactate synthase I/II/III large subunit: DDQ41_07170, DDQ41_20525, DDQ41_21065; acetolactate synthase I/III small subunit: DDQ41_20530.
2. (S)-2-Acetolactate <=> 3-Hydroxy-3-methyl-2-oxobutanoic acid (R05071, EC 1.1.1.86). Catalysed by ketol-acid reductoisomerase: DDQ41_20535.
3. 3-Hydroxy-3-methyl-2-oxobutanoic acid => (R)-2,3-Dihydroxy-3-methylbutanoate. (R)-2,3-Dihydroxy-3-methylbutanoate + NADP+ <=> 3-Hydroxy-3-methyl-2-oxobutanoic acid + NADPH + H+ (R04440, EC 1.1.1.86). Catalysed by ketol-acid reductoisomerase: DDQ41_20535.
Alternative to steps 2-3: (S)-2-Acetolactate => (R)-2,3-Dihydroxy-3-methylbutanoate. (R)-2,3-Dihydroxy-3-methylbutanoate + NADP+ <=> (S)-2-Acetolactate + NADPH + H+ (R04439, EC 1.1.1.86). Catalysed by ketol-acid reductoisomerase: DDQ41_20535.
4. (R)-2,3-Dihydroxy-3-methylbutanoate => 3-Methyl-2-oxobutanoic acid. (R)-2,3-Dihydroxy-3-methylbutanoate <=> 3-Methyl-2-oxobutanoic acid + H2O (R04441, EC 4.2.1.9). Catalysed by dihydroxy-acid dehydratase: DDQ41_18105.
5. 3-Methyl-2-oxobutanoic acid <=> L-Valine. L-Valine + 2-Oxoglutarate <=> 3-Methyl-2-oxobutanoic acid + L-Glutamate (R01214, EC 2.6.1.42). Catalysed by branched-chain amino acid aminotransferase: DDQ41_01230, DDQ41_20575.
6. New starting compound: 2-Oxobutanoate => (S)-2-Aceto-2-hydroxybutanoate. Pyruvate + 2-Oxobutanoate <=> (S)-2-Aceto-2-hydroxybutanoate + CO2 (R08648, EC 2.2.1.6). Catalysed by acetolactate synthase I/II/III large subunit: DDQ41_07170, DDQ41_20525, DDQ41_21065; acetolactate synthase I/III small subunit: DDQ41_20530.
7. (S)-2-Aceto-2-hydroxybutanoate <=> (R)-3-Hydroxy-3-methyl-2-oxopentanoate (R05069, EC 1.1.1.86). Catalysed by ketol-acid reductoisomerase: DDQ41_20535.
8. (R)-3-Hydroxy-3-methyl-2-oxopentanoate => (R)-2,3-Dihydroxy-3-methylpentanoate. (R)-2,3-Dihydroxy-3-methylpentanoate + NADP+ <=> (R)-3-Hydroxy-3-methyl-2-oxopentanoate + NADPH + H+ (R05068, EC 1.1.1.86). Catalysed by ketol-acid reductoisomerase: DDQ41_20535.
9. (R)-2,3-Dihydroxy-3-methylpentanoate => (S)-3-Methyl-2-oxopentanoic acid. (R)-2,3-Dihydroxy-3-methylpentanoate <=> (S)-3-Methyl-2-oxopentanoic acid + H2O (R05070, EC 4.2.1.9). Catalysed by dihydroxy-acid dehydratase: DDQ41_18105.
10. (S)-3-Methyl-2-oxopentanoic acid <=> L-Isoleucine. L-Isoleucine + 2-Oxoglutarate <=> (S)-3-Methyl-2-oxopentanoic acid + L-Glutamate (R02199, EC 2.6.1.42). Catalysed by branched-chain amino acid aminotransferase: DDQ41_01230, DDQ41_20575.

## Citrate cycle, first carbon oxidation, oxaloacetate => 2-oxoglutarate (module M00010, complete in this genome)
1. Oxaloacetate + Acetyl-CoA => Citrate. Citrate + CoA <=> Acetyl-CoA + H2O + Oxaloacetate (R00351, EC 2.3.3.1). Catalysed by citrate synthase: DDQ41_07120, DDQ41_13350, DDQ41_24545, DDQ41_24550.
2. Citrate => Isocitrate. Citrate <=> cis-Aconitate + H2O (R01325, EC 4.2.1.3). Catalysed by aconitate hydratase A / 2-methylisocitrate dehydratase: acnA (DDQ41_25970). Then: Isocitrate <=> cis-Aconitate + H2O (R01900, EC 4.2.1.3). Catalysed by aconitate hydratase A / 2-methylisocitrate dehydratase: acnA. Alternatively: Citrate <=> Isocitrate (R01324, EC 4.2.1.3). Catalysed by aconitate hydratase A / 2-methylisocitrate dehydratase: acnA.
3. Isocitrate => 2-Oxoglutarate. Isocitrate + NADP+ <=> Oxalosuccinate + NADPH + H+ (R01899, EC 1.1.1.42). Catalysed by isocitrate dehydrogenase: DDQ41_09850. Then: Oxalosuccinate <=> 2-Oxoglutarate + CO2 (R00268, EC 1.1.1.42). Catalysed by isocitrate dehydrogenase: DDQ41_09850. Alternatively: Isocitrate + NADP+ <=> 2-Oxoglutarate + CO2 + NADPH + H+ (R00267, EC 1.1.1.42). Catalysed by isocitrate dehydrogenase: DDQ41_09850.

## Ornithine biosynthesis, glutamate => ornithine (module M00028, complete in this genome)
1. L-Glutamate => N-Acetyl-L-glutamate. Acetyl-CoA + L-Glutamate <=> CoA + N-Acetyl-L-glutamate (R00259, EC 2.3.1.1). Catalysed by amino-acid N-acetyltransferase: DDQ41_17990; glutamate N-acetyltransferase / amino-acid N-acetyltransferase: DDQ41_01420; N-acetylglutamate synthase: DDQ41_22635.
2. N-Acetyl-L-glutamate => N-Acetyl-L-glutamate 5-phosphate. ATP + N-Acetyl-L-glutamate <=> ADP + N-Acetyl-L-glutamate 5-phosphate (R02649, EC 2.7.2.8). Catalysed by acetylglutamate kinase: argB (DDQ41_01415).
3. N-Acetyl-L-glutamate 5-phosphate => N-Acetyl-L-glutamate 5-semialdehyde. N-Acetyl-L-glutamate 5-semialdehyde + Orthophosphate + NADP+ <=> N-Acetyl-L-glutamate 5-phosphate + NADPH + H+ (R03443, EC 1.2.1.38). Catalysed by N-acetyl-gamma-glutamyl-phosphate reductase: DDQ41_01425.
4. N-Acetyl-L-glutamate 5-semialdehyde => N-Acetylornithine. N-Acetylornithine + 2-Oxoglutarate <=> N-Acetyl-L-glutamate 5-semialdehyde + L-Glutamate (R02283, EC 2.6.1.11). Catalysed by acetylornithine/N-succinyldiaminopimelate aminotransferase: DDQ41_01410.
5. N-Acetylornithine => L-Ornithine. N-Acetylornithine + L-Glutamate <=> L-Ornithine + N-Acetyl-L-glutamate (R02282, EC 2.3.1.35). Catalysed by glutamate N-acetyltransferase / amino-acid N-acetyltransferase: DDQ41_01420.

## Leucine biosynthesis, 2-oxoisovalerate => 2-oxoisocaproate (module M00432, complete in this genome)
1. 3-Methyl-2-oxobutanoic acid + Acetyl-CoA => alpha-Isopropylmalate. alpha-Isopropylmalate + CoA <=> Acetyl-CoA + 3-Methyl-2-oxobutanoic acid + H2O (R01213, EC 2.3.3.13). Catalysed by 2-isopropylmalate synthase: leuA (DDQ41_06255), DDQ41_20600.
2. alpha-Isopropylmalate => (2R,3S)-3-Isopropylmalate. alpha-Isopropylmalate <=> 2-Isopropylmaleate + H2O (R03968, EC 4.2.1.33). Catalysed by 3-isopropylmalate/(R)-2-methylmalate dehydratase large subunit: leuC (DDQ41_20730); 3-isopropylmalate/(R)-2-methylmalate dehydratase small subunit: leuD (DDQ41_20735). Then: (2R,3S)-3-Isopropylmalate <=> 2-Isopropylmaleate + H2O (R04001, EC 4.2.1.33). Catalysed by 3-isopropylmalate/(R)-2-methylmalate dehydratase large subunit: leuC; 3-isopropylmalate/(R)-2-methylmalate dehydratase small subunit: leuD.
3. (2R,3S)-3-Isopropylmalate => 4-Methyl-2-oxopentanoate. (2R,3S)-3-Isopropylmalate + NAD+ <=> (2S)-2-Isopropyl-3-oxosuccinate + NADH + H+ (R04426, EC 1.1.1.85). Catalysed by 3-isopropylmalate dehydrogenase: DDQ41_20570, DDQ41_25550. Then: 4-Methyl-2-oxopentanoate + CO2 <=> (2S)-2-Isopropyl-3-oxosuccinate (R01652). Non-enzymatic.

## Lysine biosynthesis, mediated by LysW, 2-aminoadipate => lysine (module M00031, partly present)
1. L-2-Aminoadipate => LysW-gamma-L-alpha-aminoadipate. L-2-Aminoadipate + alpha-Aminoadipate carrier protein LysW + ATP <=> LysW-gamma-L-alpha-aminoadipate + ADP + Orthophosphate (R09775, EC 6.3.2.43). Catalysed by [lysine-biosynthesis-protein LysW]---L-2-aminoadipate ligase: DDQ41_08075.
2. LysW-gamma-L-alpha-aminoadipate => LysW-gamma-L-alpha-aminoadipyl 6-phosphate. LysW-gamma-L-alpha-aminoadipate + ATP <=> LysW-gamma-L-alpha-aminoadipyl 6-phosphate + ADP (R09776, EC 2.7.2.17). Catalysed by [amino group carrier protein]-L-2-aminoadipate/L-glutamate 6-kinase: DDQ41_08065.
3. LysW-gamma-L-alpha-aminoadipyl 6-phosphate => LysW-gamma-L-alpha-aminoadipate 6-semialdehyde. LysW-gamma-L-alpha-aminoadipyl 6-phosphate + NADPH + H+ <=> LysW-gamma-L-alpha-aminoadipate 6-semialdehyde + NADP+ + Orthophosphate (R09777, EC 1.2.1.103). Catalysed by [amino group carrier protein]-6-phospho-L-2-aminoadipate/5-phospho-L-glutamate reductase: argC (DDQ41_08070).
4. LysW-gamma-L-alpha-aminoadipate 6-semialdehyde => LysW-gamma-L-lysine. Reaction R09778. No gene is listed for this step.
5. LysW-gamma-L-lysine => L-Lysine. Reaction R09779. No gene is listed for this step.

## Ectoine biosynthesis, aspartate => ectoine (module M00033, partly present)
1. L-Aspartate => 4-Phospho-L-aspartate. ATP + L-Aspartate <=> ADP + 4-Phospho-L-aspartate (R00480, EC 2.7.2.4). Catalysed by aspartate kinase: DDQ41_17245.
2. 4-Phospho-L-aspartate => L-Aspartate 4-semialdehyde. L-Aspartate 4-semialdehyde + Orthophosphate + NADP+ <=> 4-Phospho-L-aspartate + NADPH + H+ (R02291, EC 1.2.1.11). Catalysed by aspartate-semialdehyde dehydrogenase: DDQ41_06850, DDQ41_17250.
3. L-Aspartate 4-semialdehyde => L-2,4-Diaminobutanoate. L-Glutamate + L-Aspartate 4-semialdehyde <=> 2-Oxoglutarate + L-2,4-Diaminobutanoate (R06977, EC 2.6.1.76). Catalysed by diaminobutyrate-2-oxoglutarate transaminase: ectB (DDQ41_02130), DDQ41_24410.
4. L-2,4-Diaminobutanoate => N(gamma)-Acetyldiaminobutyrate. Reaction R06978. No gene is listed for this step.
5. N(gamma)-Acetyldiaminobutyrate => Ectoine. N(gamma)-Acetyldiaminobutyrate <=> H2O + Ectoine (R06979, EC 4.2.1.108). Catalysed by L-ectoine synthase: ectC (DDQ41_02135).

## Isoleucine biosynthesis, pyruvate => 2-oxobutanoate (module M00535, partly present)
1. Pyruvate => (R)-2-Methylmalate. Reaction R07399. No gene is listed for this step.
2. (R)-2-Methylmalate => 2-Methylmaleate. (R)-2-Methylmalate <=> 2-Methylmaleate + H2O (R03896, EC 4.2.1.35). Catalysed by 3-isopropylmalate/(R)-2-methylmalate dehydratase large subunit: leuC; 3-isopropylmalate/(R)-2-methylmalate dehydratase small subunit: leuD.
3. 2-Methylmaleate => D-erythro-3-Methylmalate. 2-Methylmaleate + H2O <=> D-erythro-3-Methylmalate (R03898, EC 4.2.1.35). Catalysed by 3-isopropylmalate/(R)-2-methylmalate dehydratase large subunit: leuC; 3-isopropylmalate/(R)-2-methylmalate dehydratase small subunit: leuD.
4. D-erythro-3-Methylmalate => 2-Oxobutanoate. 2-Oxobutanoate + CO2 + NADH + H+ <=> D-erythro-3-Methylmalate + NAD+ (R00994, EC 1.1.1.85). Catalysed by 3-isopropylmalate dehydrogenase: DDQ41_20570, DDQ41_25550.

## Further reactions
LysW-L-glutamate => LysW-L-glutamyl 5-phosphate. LysW-L-glutamate + ATP <=> LysW-L-glutamyl 5-phosphate + ADP (R10930, EC 2.7.2.19). Catalysed by [amino group carrier protein]-L-2-aminoadipate/L-glutamate 6-kinase: DDQ41_08065.
LysW-L-glutamyl 5-phosphate => LysW-L-glutamate 5-semialdehyde. LysW-L-glutamyl 5-phosphate + NADPH + H+ <=> LysW-L-glutamate 5-semialdehyde + NADP+ + Orthophosphate (R10931, EC 1.2.1.106). Catalysed by [amino group carrier protein]-6-phospho-L-2-aminoadipate/5-phospho-L-glutamate reductase: argC.
2-Oxoglutarate <=> L-Glutamate. L-Alanine + 2-Oxoglutarate <=> Pyruvate + L-Glutamate (R00258, EC 2.6.1.2). Catalysed by alanine-synthesizing transaminase: DDQ41_02470, DDQ41_22050.
Links 2-Oxoglutarate + L-Phenylalanine and L-Glutamate + Phenylpyruvate. L-Phenylalanine + 2-Oxoglutarate <=> Phenylpyruvate + L-Glutamate (R00694, EC 2.6.1.1). Catalysed by aspartate aminotransferase: DDQ41_08045, DDQ41_18765.
Links 2-Oxoglutarate + L-Tyrosine and L-Glutamate + 3-(4-Hydroxyphenyl)pyruvate. L-Tyrosine + 2-Oxoglutarate <=> 3-(4-Hydroxyphenyl)pyruvate + L-Glutamate (R00734, EC 2.6.1.1). Catalysed by aspartate aminotransferase: DDQ41_08045, DDQ41_18765.
2-Oxoglutarate => Succinyl-CoA. 2 Reduced ferredoxin + Succinyl-CoA + CO2 + 2 H+ <=> 2 Oxidized ferredoxin + 2-Oxoglutarate + CoA (R01197, EC 1.2.7.11, 1.2.7.3). Catalysed by 2-oxoglutarate/2-oxoacid ferredoxin oxidoreductase subunit alpha: DDQ41_18610; 2-oxoglutarate/2-oxoacid ferredoxin oxidoreductase subunit beta: DDQ41_18605.
2-Oxoglutarate => Succinyl-CoA. 2-Oxoglutarate + CoA + NAD+ <=> Succinyl-CoA + CO2 + NADH + H+ (R08549, EC 1.2.1.105). Catalysed by dihydrolipoyl dehydrogenase: lpdA (DDQ41_03590); multifunctional 2-oxoglutarate metabolism enzyme: kgd (DDQ41_23355).
2-Oxoadipate => Glutaryl-CoA. 2-Oxoadipate + CoA + NAD+ <=> Glutaryl-CoA + CO2 + NADH + H+ (R01933, EC 1.2.1.-). Catalysed by dihydrolipoyl dehydrogenase: lpdA.
2-Oxoadipate <=> L-2-Aminoadipate. L-2-Aminoadipate + 2-Oxoglutarate <=> 2-Oxoadipate + L-Glutamate (R01939, EC 2.6.1.39). Catalysed by 2-aminoadipate transaminase: DDQ41_00175.
Pyruvate => Acetyl-CoA. Pyruvate + CoA + NAD+ <=> Acetyl-CoA + CO2 + NADH + H+ (R00209, EC 1.2.1.104). Catalysed by pyruvate dehydrogenase E1 component: aceE (DDQ41_03610), aceE (DDQ41_04850); dihydrolipoyl dehydrogenase: lpdA; pyruvate dehydrogenase E2 component (dihydrolipoyllysine-residue acetyltransferase): sucB (DDQ41_03595).
Pyruvate => Acetyl-CoA. 2 Reduced ferredoxin + Acetyl-CoA + CO2 + 2 H+ <=> 2 Oxidized ferredoxin + Pyruvate + CoA (R01196, EC 1.2.7.11). Catalysed by 2-oxoglutarate/2-oxoacid ferredoxin oxidoreductase subunit alpha: DDQ41_18610; 2-oxoglutarate/2-oxoacid ferredoxin oxidoreductase subunit beta: DDQ41_18605.
3-Methyl-2-oxobutanoic acid => 2-Methylpropanoyl-CoA. 3-Methyl-2-oxobutanoic acid + CoA + NAD+ <=> 2-Methylpropanoyl-CoA + CO2 + NADH + H+ (R01210, EC 1.2.1.25). Catalysed by 2-oxoisovalerate dehydrogenase E1 component subunit alpha: pdhA (DDQ41_16370), pdhA (DDQ41_16435); 2-oxoisovalerate dehydrogenase E1 component subunit beta: DDQ41_16375, DDQ41_16440; dihydrolipoyl dehydrogenase: lpdA; 2-oxoisovalerate dehydrogenase E2 component (dihydrolipoyl transacylase): DDQ41_16380, DDQ41_16445.
2-Oxobutanoate <=> (S)-2-Aminobutanoate. (S)-2-Aminobutanoate + 2-Oxoglutarate <=> 2-Oxobutanoate + L-Glutamate (R10991, EC 2.6.1.42). Catalysed by branched-chain amino acid aminotransferase: DDQ41_01230, DDQ41_20575.
(S)-3-Methyl-2-oxopentanoic acid => (S)-2-Methylbutanoyl-CoA. (S)-3-Methyl-2-oxopentanoic acid + CoA + NAD+ <=> (S)-2-Methylbutanoyl-CoA + CO2 + NADH + H+ (R03171, EC 1.2.1.25). Catalysed by 2-oxoisovalerate dehydrogenase E1 component subunit alpha: pdhA; 2-oxoisovalerate dehydrogenase E1 component subunit beta: DDQ41_16375, DDQ41_16440; dihydrolipoyl dehydrogenase: lpdA; 2-oxoisovalerate dehydrogenase E2 component (dihydrolipoyl transacylase): DDQ41_16380, DDQ41_16445.
Oxaloacetate <=> L-Aspartate. L-Aspartate + 2-Oxoglutarate <=> Oxaloacetate + L-Glutamate (R00355, EC 2.6.1.1). Catalysed by aspartate aminotransferase: DDQ41_08045, DDQ41_18765.
alpha-Isopropylmalate => (2R,3S)-3-Isopropylmalate. (2R,3S)-3-Isopropylmalate <=> alpha-Isopropylmalate (R10170, EC 4.2.1.33). Catalysed by 3-isopropylmalate/(R)-2-methylmalate dehydratase large subunit: leuC; 3-isopropylmalate/(R)-2-methylmalate dehydratase small subunit: leuD.
(2R,3S)-3-Isopropylmalate => 4-Methyl-2-oxopentanoate. (2R,3S)-3-Isopropylmalate + NAD+ <=> 4-Methyl-2-oxopentanoate + CO2 + NADH + H+ (R10052, EC 1.1.1.85). Catalysed by 3-isopropylmalate dehydrogenase: DDQ41_20570, DDQ41_25550.
4-Methyl-2-oxopentanoate <=> L-Leucine. L-Leucine + 2-Oxoglutarate <=> 4-Methyl-2-oxopentanoate + L-Glutamate (R01090, EC 2.6.1.42). Catalysed by branched-chain amino acid aminotransferase: DDQ41_01230, DDQ41_20575.
4-Methyl-2-oxopentanoate => 3-Methylbutanoyl-CoA. 4-Methyl-2-oxopentanoate + CoA + NAD+ <=> 3-Methylbutanoyl-CoA + CO2 + NADH + H+ (R01651, EC 1.2.1.25). Catalysed by 2-oxoisovalerate dehydrogenase E1 component subunit alpha: pdhA; 2-oxoisovalerate dehydrogenase E1 component subunit beta: DDQ41_16375, DDQ41_16440; dihydrolipoyl dehydrogenase: lpdA; 2-oxoisovalerate dehydrogenase E2 component (dihydrolipoyl transacylase): DDQ41_16380, DDQ41_16445.
L-Alanine <=> Pyruvate. L-Alanine + Glyoxylate <=> Pyruvate + Glycine (R00369, EC 2.6.1.-). Catalysed by 2-aminoadipate transaminase: DDQ41_00175.
2-(2'-Methylthio)ethylmalic acid <=> 3-(2'-Methylthio)ethylmalic acid (R08620, EC 4.2.1.170). Catalysed by 3-isopropylmalate/(R)-2-methylmalate dehydratase large subunit: leuC.
Links 2-Oxo-5-methylthiopentanoic acid and Homomethionine. 2-Oxo-5-methylthiopentanoic acid + L-Amino acid <=> Homomethionine + 2-Oxo acid (R08622, EC 2.6.1.-). Catalysed by branched-chain amino acid aminotransferase: DDQ41_01230, DDQ41_20575.
2-(3'-Methylthio)propylmalic acid <=> 3-(3'-Methylthio)propylmalic acid (R08624, EC 4.2.1.170). Catalysed by 3-isopropylmalate/(R)-2-methylmalate dehydratase large subunit: leuC.
Links 2-Oxo-6-methylthiohexanoic acid and Dihomomethionine. 2-Oxo-6-methylthiohexanoic acid + L-Amino acid <=> Dihomomethionine + 2-Oxo acid (R08626, EC 2.6.1.-). Catalysed by branched-chain amino acid aminotransferase: DDQ41_01230, DDQ41_20575.
2-(4'-Methylthio)butylmalic acid <=> 3-(4'-Methylthio)butylmalic acid (R08628, EC 4.2.1.170). Catalysed by 3-isopropylmalate/(R)-2-methylmalate dehydratase large subunit: leuC.
2-(5'-Methylthio)pentylmalic acid <=> 3-(5'-Methylthio)pentylmalic acid (R08634, EC 4.2.1.170). Catalysed by 3-isopropylmalate/(R)-2-methylmalate dehydratase large subunit: leuC.
2-(6'-Methylthio)hexylmalic acid <=> 3-(6'-Methylthio)hexylmalic acid (R08641, EC 4.2.1.170). Catalysed by 3-isopropylmalate/(R)-2-methylmalate dehydratase large subunit: leuC.
2-(7'-Methylthio)heptylmalic acid <=> 3-(7'-Methylthio)heptylmalic acid (R08645, EC 4.2.1.170). Catalysed by 3-isopropylmalate/(R)-2-methylmalate dehydratase large subunit: leuC.

## Modules complete in this genome
Valine/isoleucine biosynthesis, pyruvate => valine / 2-oxobutanoate => isoleucine (M00019)
Ornithine biosynthesis, glutamate => ornithine (M00028)
Citrate cycle, first carbon oxidation, oxaloacetate => 2-oxoglutarate (M00010)
Citrate cycle, second carbon oxidation, 2-oxoglutarate => oxaloacetate (M00011)
Leucine biosynthesis, 2-oxoisovalerate => 2-oxoisocaproate (M00432)
Pyruvate oxidation, pyruvate => acetyl-CoA (M00307)

## Related pathways
Citrate cycle (TCA cycle); Arginine biosynthesis; Alanine, aspartate and glutamate metabolism; Glycine, serine and threonine metabolism; Cysteine and methionine metabolism; Valine, leucine and isoleucine biosynthesis; Lysine biosynthesis; Lysine degradation; Pyruvate metabolism; Propanoate metabolism; Methane metabolism
